A KEGG organism pathway
Organism: Lactiplantibacillus plantarum ST-III (Prokaryotes > Bacteria > Bacilli > Lactiplantibacillus)
Genes are placed on KEGG's reference pathway by orthology. The organism may not use every step.

## Reaction sequence 1
(1) GTP => 2,5-Diamino-6-(5-phospho-D-ribosylamino)pyrimidin-4(3H)-one. GTP + 4 H2O <=> Formate + 2,5-Diamino-6-(5-phospho-D-ribosylamino)pyrimidin-4(3H)-one + 2 Orthophosphate (R00425, EC 3.5.4.25). Catalysed by 3,4-dihydroxy 2-butanone 4-phosphate synthase / GTP cyclohydrolase II: ribA (LPST_C1154).
(2) 2,5-Diamino-6-(5-phospho-D-ribosylamino)pyrimidin-4(3H)-one => 5-Amino-6-(5'-phosphoribosylamino)uracil. 2,5-Diamino-6-(5-phospho-D-ribosylamino)pyrimidin-4(3H)-one + H2O <=> 5-Amino-6-(5'-phosphoribosylamino)uracil + Ammonia (R03459, EC 3.5.4.26). Catalysed by diaminohydroxyphosphoribosylaminopyrimidine deaminase / 5-amino-6-(5-phosphoribosylamino)uracil reductase: LPST_C1152.
(3) 5-Amino-6-(5'-phosphoribosylamino)uracil => 5-Amino-6-(5'-phospho-D-ribitylamino)uracil. 5-Amino-6-(5'-phospho-D-ribitylamino)uracil + NADP+ <=> 5-Amino-6-(5'-phosphoribosylamino)uracil + NADPH + H+ (R03458, EC 1.1.1.193). Catalysed by diaminohydroxyphosphoribosylaminopyrimidine deaminase / 5-amino-6-(5-phosphoribosylamino)uracil reductase: LPST_C1152.
(4) 5-Amino-6-(5'-phospho-D-ribitylamino)uracil => 5-Amino-6-(1-D-ribitylamino)uracil. 5-Amino-6-(5'-phospho-D-ribitylamino)uracil + H2O <=> 5-Amino-6-(1-D-ribitylamino)uracil + Orthophosphate (R07280, EC 3.1.3.104). Catalysed by 5-amino-6-(5-phospho-D-ribitylamino)uracil phosphatase: LPST_C1378.
(5) New starting compound: D-Ribulose 5-phosphate => L-3,4-Dihydroxybutan-2-one 4-phosphate. D-Ribulose 5-phosphate <=> L-3,4-Dihydroxybutan-2-one 4-phosphate + Formate (R07281, EC 4.1.99.12). Catalysed by 3,4-dihydroxy 2-butanone 4-phosphate synthase / GTP cyclohydrolase II: ribA.
(6) 5-Amino-6-(1-D-ribitylamino)uracil + L-3,4-Dihydroxybutan-2-one 4-phosphate => 6,7-Dimethyl-8-(D-ribityl)lumazine. 5-Amino-6-(1-D-ribitylamino)uracil + L-3,4-Dihydroxybutan-2-one 4-phosphate <=> 6,7-Dimethyl-8-(D-ribityl)lumazine + 2 H2O + Orthophosphate (R04457, EC 2.5.1.78). Catalysed by 6,7-dimethyl-8-ribityllumazine synthase: ribH (LPST_C1155).
(7) 6,7-Dimethyl-8-(D-ribityl)lumazine => Riboflavin. 2 6,7-Dimethyl-8-(D-ribityl)lumazine <=> Riboflavin + 5-Amino-6-(1-D-ribitylamino)uracil (R00066, EC 2.5.1.9). Catalysed by riboflavin synthase: LPST_C1153.
(8) Riboflavin => FMN. ATP + Riboflavin <=> ADP + FMN (R00549, EC 2.7.1.26). Catalysed by riboflavin kinase / FMN adenylyltransferase: ribC2 (LPST_C1621).
(9) FMN => FAD. ATP + FMN <=> Diphosphate + FAD (R00161, EC 2.7.7.2). Catalysed by riboflavin kinase / FMN adenylyltransferase: ribC2.

## Reaction sequence 2
(1) UMP <=> UDP. ATP + UMP <=> ADP + UDP (R00158, EC 2.7.4.22). Catalysed by uridylate kinase: pyrH (LPST_C1643).
(2) UDP <=> UTP. ATP + UDP <=> ADP + UTP (R00156, EC 2.7.4.6). Catalysed by nucleoside-diphosphate kinase: ndk (LPST_C0196).
(3) UTP => CTP. ATP + UTP + Ammonia <=> ADP + Orthophosphate + CTP (R00571, EC 6.3.4.2). Catalysed by CTP synthase: pyrG (LPST_C0406). Alternatively: ATP + UTP + L-Glutamine + H2O <=> ADP + Orthophosphate + CTP + L-Glutamate (R00573, EC 6.3.4.2). Catalysed by CTP synthase: pyrG.
(4) CTP <=> CDP. ATP + CDP <=> ADP + CTP (R00570, EC 2.7.4.6). Catalysed by nucleoside-diphosphate kinase: ndk.

## Reaction sequence 3
(1) Pantothenate => D-4'-Phosphopantothenate. ATP + Pantothenate <=> ADP + D-4'-Phosphopantothenate (R03018, EC 2.7.1.33). Catalysed by type I pantothenate kinase: coaA (LPST_C0716).
(2) D-4'-Phosphopantothenate => (R)-4'-Phosphopantothenoyl-L-cysteine. CTP + D-4'-Phosphopantothenate + L-Cysteine <=> CMP + Diphosphate + (R)-4'-Phosphopantothenoyl-L-cysteine (R04231, EC 6.3.2.5). Catalysed by phosphopantothenoylcysteine decarboxylase / phosphopantothenate---cysteine ligase: dfp (LPST_C1279).
(3) (R)-4'-Phosphopantothenoyl-L-cysteine => Pantetheine 4'-phosphate. (R)-4'-Phosphopantothenoyl-L-cysteine <=> Pantetheine 4'-phosphate + CO2 (R03269, EC 4.1.1.36). Catalysed by phosphopantothenoylcysteine decarboxylase / phosphopantothenate---cysteine ligase: dfp.
(4) Pantetheine 4'-phosphate => Dephospho-CoA. ATP + Pantetheine 4'-phosphate <=> Diphosphate + Dephospho-CoA (R03035, EC 2.7.7.3). Catalysed by pantetheine-phosphate adenylyltransferase: coaD (LPST_C1762).
(5) Dephospho-CoA => CoA. ATP + Dephospho-CoA <=> ADP + CoA (R00130, EC 2.7.1.24). Catalysed by dephospho-CoA kinase: coaE (LPST_C1190).

## Reaction sequence 4
(1) IMP => N6-(1,2-Dicarboxyethyl)-AMP. GTP + IMP + L-Aspartate <=> GDP + Orthophosphate + N6-(1,2-Dicarboxyethyl)-AMP (R01135, EC 6.3.4.4). Catalysed by adenylosuccinate synthase: purA (LPST_C2693).
(2) N6-(1,2-Dicarboxyethyl)-AMP => AMP. N6-(1,2-Dicarboxyethyl)-AMP <=> Fumarate + AMP (R01083, EC 4.3.2.2). Catalysed by adenylosuccinate lyase: purB (LPST_C2692).
(3) AMP => ADP. ATP + AMP <=> 2 ADP (R00127, EC 2.7.4.3). Catalysed by adenylate kinase: adk (LPST_C0846).
(4) ADP => ATP. ATP + NDP <=> ADP + Nucleoside triphosphate (R00331, EC 2.7.4.6). Catalysed by nucleoside-diphosphate kinase: ndk.

## Reaction sequence 5
(1) Tetrahydrofolate => 5,10-Methylenetetrahydrofolate. 5,10-Methylenetetrahydrofolate + Glycine + H2O <=> Tetrahydrofolate + L-Serine (R00945, EC 2.1.2.1). Catalysed by glycine hydroxymethyltransferase: glyA (LPST_C1975).
(2) 5,10-Methylenetetrahydrofolate <=> 5,10-Methenyltetrahydrofolate. 5,10-Methylenetetrahydrofolate + NADP+ <=> 5,10-Methenyltetrahydrofolate + NADPH (R01220, EC 1.5.1.5). Catalysed by methylenetetrahydrofolate dehydrogenase (NADP+) / methenyltetrahydrofolate cyclohydrolase: folD (LPST_C1265).
(3) 5,10-Methenyltetrahydrofolate <=> 10-Formyltetrahydrofolate. 5,10-Methenyltetrahydrofolate + H2O <=> 10-Formyltetrahydrofolate + H+ (R01655, EC 3.5.4.9). Catalysed by methylenetetrahydrofolate dehydrogenase (NADP+) / methenyltetrahydrofolate cyclohydrolase: folD.
(4) 10-Formyltetrahydrofolate => Tetrahydrofolate. Tetrahydrofolate + Formate + ATP <=> ADP + Orthophosphate + 10-Formyltetrahydrofolate (R00943, EC 6.3.4.3). Catalysed by formate--tetrahydrofolate ligase: fhs (LPST_C1422).

## Reaction sequence 6 (genes listed for only part of it)
(1) Malonyl-[acyl-carrier protein] => Malonyl-[acp] methyl ester. Reaction R09543. No gene is listed for this step.
(2) Malonyl-[acp] methyl ester => 3-Ketoglutaryl-[acp] methyl ester. Malonyl-[acp] methyl ester + Malonyl-[acyl-carrier protein] <=> 3-Ketoglutaryl-[acp] methyl ester + CO2 + Acyl-carrier protein (R10115, EC 2.3.1.179). Catalysed by 3-oxoacyl-[acyl-carrier-protein] synthase II: fabF (LPST_C1332).
(3) 3-Ketoglutaryl-[acp] methyl ester => 3-Hydroxyglutaryl-[acp] methyl ester. 3-Ketoglutaryl-[acp] methyl ester + NADPH + H+ <=> 3-Hydroxyglutaryl-[acp] methyl ester + NADP+ (R10116, EC 1.1.1.100). Catalysed by 3-oxoacyl-[acyl-carrier protein] reductase: fabG1 (LPST_C1331), fabG (LPST_C2272).
(4) 3-Hydroxyglutaryl-[acp] methyl ester => Enoylglutaryl-[acp] methyl ester. 3-Hydroxyglutaryl-[acp] methyl ester <=> Enoylglutaryl-[acp] methyl ester + H2O (R10117, EC 4.2.1.59). Catalysed by 3-hydroxyacyl-[acyl-carrier-protein] dehydratase: fabZ1 (LPST_C1327), fabZ2 (LPST_C1334).
(5) Enoylglutaryl-[acp] methyl ester => Glutaryl-[acp] methyl ester. Enoylglutaryl-[acp] methyl ester + NADPH + H+ <=> Glutaryl-[acp] methyl ester + NADP+ (R10118, EC 1.3.1.10). Catalysed by enoyl-[acyl-carrier protein] reductase I: fabI (LPST_C1338).
(6) Glutaryl-[acp] methyl ester => 3-Ketopimeloyl-[acp] methyl ester. Glutaryl-[acp] methyl ester + Malonyl-[acyl-carrier protein] <=> 3-Ketopimeloyl-[acp] methyl ester + CO2 + Acyl-carrier protein (R10119, EC 2.3.1.179). Catalysed by 3-oxoacyl-[acyl-carrier-protein] synthase II: fabF.
(7) 3-Ketopimeloyl-[acp] methyl ester => 3-Hydroxypimeloyl-[acp] methyl ester. 3-Ketopimeloyl-[acp] methyl ester + NADPH + H+ <=> 3-Hydroxypimeloyl-[acp] methyl ester + NADP+ (R10120, EC 1.1.1.100). Catalysed by 3-oxoacyl-[acyl-carrier protein] reductase: fabG1, fabG.
(8) 3-Hydroxypimeloyl-[acp] methyl ester => Enoylpimeloyl-[acp] methyl ester. 3-Hydroxypimeloyl-[acp] methyl ester <=> Enoylpimeloyl-[acp] methyl ester + H2O (R10121, EC 4.2.1.59). Catalysed by 3-hydroxyacyl-[acyl-carrier-protein] dehydratase: fabZ1, fabZ2.
(9) Enoylpimeloyl-[acp] methyl ester => Pimeloyl-[acyl-carrier protein] methyl ester. Enoylpimeloyl-[acp] methyl ester + NADPH + H+ <=> Pimeloyl-[acyl-carrier protein] methyl ester + NADP+ (R10122, EC 1.3.1.10). Catalysed by enoyl-[acyl-carrier protein] reductase I: fabI.
(10) Pimeloyl-[acyl-carrier protein] methyl ester => Pimeloyl-[acyl-carrier protein]. Reaction R09725. No gene is listed for this step.

## Reaction sequence 7 (genes listed for only part of it)
(1) GTP => 2,5-Diamino-6-(5-phospho-D-ribosylamino)pyrimidin-4(3H)-one. Reaction R00425 (ribA), as in step 1 of reaction sequence 1.
(2) 2,5-Diamino-6-(5-phospho-D-ribosylamino)pyrimidin-4(3H)-one => Dihydroneopterin phosphate. Reaction R11072. No gene is listed for this step.
(3) Dihydroneopterin phosphate => 7,8-Dihydroneopterin. Reaction R04621. No gene is listed for this step.
(4) 7,8-Dihydroneopterin => 6-(Hydroxymethyl)-7,8-dihydropterin. 7,8-Dihydroneopterin <=> Glycolaldehyde + 6-(Hydroxymethyl)-7,8-dihydropterin (R03504, EC 4.1.2.25). Catalysed by 7,8-dihydroneopterin aldolase/epimerase/oxygenase: folB (LPST_C2719).
(5) 6-(Hydroxymethyl)-7,8-dihydropterin => 6-Hydroxymethyl-7,8-dihydropterin diphosphate. ATP + 6-(Hydroxymethyl)-7,8-dihydropterin <=> AMP + 6-Hydroxymethyl-7,8-dihydropterin diphosphate (R03503, EC 2.7.6.3). Catalysed by 2-amino-4-hydroxy-6-hydroxymethyldihydropteridine diphosphokinase: folK (LPST_C2718).
(6) From the product of step 4: 6-(Hydroxymethyl)-7,8-dihydropterin => Dihydropteroate. 6-(Hydroxymethyl)-7,8-dihydropterin + 4-Aminobenzoate <=> Dihydropteroate + H2O (R03066, EC 2.5.1.15). Catalysed by dihydropteroate synthase: folP (LPST_C2714).
(7) From the product of step 5: 6-Hydroxymethyl-7,8-dihydropterin diphosphate => Dihydropteroate. 6-Hydroxymethyl-7,8-dihydropterin diphosphate + 4-Aminobenzoate <=> Diphosphate + Dihydropteroate (R03067, EC 2.5.1.15). Catalysed by dihydropteroate synthase: folP.
(8) Dihydropteroate => Dihydrofolate. ATP + Dihydropteroate + L-Glutamate <=> ADP + Orthophosphate + Dihydrofolate (R02237, EC 6.3.2.12, 6.3.2.17). Catalysed by dihydrofolate synthase / folylpolyglutamate synthase: folC1 (LPST_C1922), folC2 (LPST_C2716).
(9) Dihydrofolate <=> Tetrahydrofolate. Tetrahydrofolate + NAD+ <=> Dihydrofolate + NADH + H+ (R00936, EC 1.5.1.3). Catalysed by dihydrofolate reductase: dfrA (LPST_C1499). Alternatively: Tetrahydrofolate + NADP+ <=> Dihydrofolate + NADPH + H+ (R00939, EC 1.5.1.3). Catalysed by dihydrofolate reductase: dfrA.

## Reaction sequence 8
(1) L-Glutamine => Carbamoyl phosphate. 2 ATP + L-Glutamine + HCO3- + H2O <=> 2 ADP + Orthophosphate + L-Glutamate + Carbamoyl phosphate (R00575, EC 6.3.5.5). Catalysed by carbamoyl-phosphate synthase large subunit: carB (LPST_C0433), LPST_C1427, carB (LPST_C2220); carbamoyl-phosphate synthase small subunit: carA (LPST_C0434), LPST_C1426, pyrAA (LPST_C2221).
(2) Carbamoyl phosphate => N-Carbamoyl-L-aspartate. Carbamoyl phosphate + L-Aspartate <=> Orthophosphate + N-Carbamoyl-L-aspartate (R01397, EC 2.1.3.2). Catalysed by aspartate carbamoyltransferase catalytic subunit: pyrB (LPST_C2223).
(3) N-Carbamoyl-L-aspartate => (S)-Dihydroorotate. (S)-Dihydroorotate + H2O <=> N-Carbamoyl-L-aspartate (R01993, EC 3.5.2.3). Catalysed by dihydroorotase: LPST_C0203, pyrC (LPST_C2222).
(4) (S)-Dihydroorotate => Orotate. (S)-Dihydroorotate + NAD+ <=> Orotate + H+ + NADH (R01869, EC 1.3.1.14). Catalysed by dihydroorotate dehydrogenase (NAD+) catalytic subunit: pyrD (LPST_C2219).
(5) Orotate + 5-Phospho-alpha-D-ribose 1-diphosphate => Orotidine 5'-phosphate. Orotidine 5'-phosphate + Diphosphate <=> Orotate + 5-Phospho-alpha-D-ribose 1-diphosphate (R01870, EC 2.4.2.10). Catalysed by orotate phosphoribosyltransferase: pyrE (LPST_C2217).
(6) Orotidine 5'-phosphate => UMP. Orotidine 5'-phosphate <=> UMP + CO2 (R00965, EC 4.1.1.23). Catalysed by orotidine-5'-phosphate decarboxylase: pyrF (LPST_C2218).

## Further reactions
L-Glutamate => L-Glutamyl-tRNA(Glu). tRNA(Glu) + L-Glutamate + ATP <=> L-Glutamyl-tRNA(Glu) + Diphosphate + AMP (R05578, EC 6.1.1.24). Catalysed by nondiscriminating glutamyl-tRNA synthetase: gltX (LPST_C0508).
Protoporphyrin => Heme. Protoporphyrin + Fe2+ <=> Heme + 2 H+ (R00310, EC 4.98.1.1). Catalysed by protoporphyrin/coproporphyrin ferrochelatase: hemH (LPST_C1049).
Adenylyl-[sulfur-carrier protein] => Thiocarboxy-[sulfur-carrier protein]. [Enzyme]-S-sulfanylcysteine + Adenylyl-[sulfur-carrier protein] + Reduced acceptor <=> AMP + Thiocarboxy-[sulfur-carrier protein] + [Enzyme]-cysteine + Acceptor (R07461, EC 2.8.1.4). Catalysed by tRNA uracil 4-sulfurtransferase: thiI (LPST_C1926).
4-Amino-2-methyl-5-(phosphooxymethyl)pyrimidine => 4-Amino-5-hydroxymethyl-2-methylpyrimidine diphosphate. ATP + 4-Amino-2-methyl-5-(phosphooxymethyl)pyrimidine <=> ADP + 4-Amino-5-hydroxymethyl-2-methylpyrimidine diphosphate (R04509, EC 2.7.4.7). Catalysed by hydroxymethylpyrimidine/phosphomethylpyrimidine kinase: thiD (LPST_C0093).
4-Amino-5-hydroxymethyl-2-methylpyrimidine diphosphate + 2-(2-Carboxy-4-methylthiazol-5-yl)ethyl phosphate => Thiamin monophosphate. 4-Amino-5-hydroxymethyl-2-methylpyrimidine diphosphate + 2-(2-Carboxy-4-methylthiazol-5-yl)ethyl phosphate <=> Thiamin monophosphate + Diphosphate + CO2 (R10712, EC 2.5.1.3). Catalysed by thiamine-phosphate pyrophosphorylase: thiE (LPST_C0094).
1,4-Dihydroxy-2-naphthoate + all-trans-Polyprenyl diphosphate => Demethylmenaquinol. all-trans-Polyprenyl diphosphate + 1,4-Dihydroxy-2-naphthoate <=> Demethylmenaquinol + Diphosphate + CO2 (R10757, EC 2.5.1.74). Catalysed by 1,4-dihydroxy-2-naphthoate polyprenyltransferase: LPST_C0909, LPST_C1371.
Demethylmenaquinol => Menaquinol. Demethylmenaquinol + S-Adenosyl-L-methionine <=> Menaquinol + S-Adenosyl-L-homocysteine (R09736, EC 2.1.1.163). Catalysed by demethylmenaquinone methyltransferase / 2-methoxy-6-polyprenyl-1,4-benzoquinol methylase: ubiE (LPST_C2810).
4-Hydroxy-3-polyprenylbenzoate => 2-Polyprenylphenol. 2-Polyprenylphenol + CO2 <=> 4-Hydroxy-3-polyprenylbenzoate (R04985, EC 4.1.1.98). Catalysed by 4-hydroxy-3-polyprenylbenzoate decarboxylase: ubiD (LPST_C2425); flavin prenyltransferase: vdcB (LPST_C0220).
2-Methoxy-6-all-trans-polyprenyl-1,4-benzoquinol => 5-Methoxy-2-methyl-3-(all-trans-polyprenyl)benzene-1,4-diol. S-Adenosyl-L-methionine + 2-Methoxy-6-all-trans-polyprenyl-1,4-benzoquinol <=> S-Adenosyl-L-homocysteine + 5-Methoxy-2-methyl-3-(all-trans-polyprenyl)benzene-1,4-diol (R09737, EC 2.1.1.201). Catalysed by demethylmenaquinone methyltransferase / 2-methoxy-6-polyprenyl-1,4-benzoquinol methylase: ubiE.
Coproporphyrin III => Fe-coproporphyrin III. Fe-coproporphyrin III + 2 H+ <=> Coproporphyrin III + Fe2+ (R11329, EC 4.99.1.9). Catalysed by protoporphyrin/coproporphyrin ferrochelatase: hemH.
Nicotinate D-ribonucleotide => Deamino-NAD+. ATP + Nicotinate D-ribonucleotide <=> Diphosphate + Deamino-NAD+ (R03005, EC 2.7.7.18). Catalysed by nicotinate-nucleotide adenylyltransferase: nadD (LPST_C1207).
Deamino-NAD+ => NAD+. ATP + Deamino-NAD+ + Ammonia <=> AMP + Diphosphate + NAD+ (R00189, EC 6.3.1.5). Catalysed by NAD+ synthase: nadE (LPST_C0472).
D-Fructose 6-phosphate => D-Mannose 6-phosphate. D-Mannose 6-phosphate <=> D-Fructose 6-phosphate (R00772, EC 5.3.1.8). Catalysed by mannose-6-phosphate isomerase: pmi (LPST_C1982).
D-Glucose 1-phosphate => UDP-glucose. UTP + D-Glucose 1-phosphate <=> Diphosphate + UDP-glucose (R00289, EC 2.7.7.9). Catalysed by UTP--glucose-1-phosphate uridylyltransferase: galU (LPST_C0581).
2-Oxo-3-hydroxy-4-phosphobutanoate <=> O-Phospho-4-hydroxy-L-threonine. O-Phospho-4-hydroxy-L-threonine + 2-Oxoglutarate <=> 2-Oxo-3-hydroxy-4-phosphobutanoate + L-Glutamate (R05085, EC 2.6.1.52). Catalysed by phosphoserine aminotransferase: serC (LPST_C0166).
2-Dehydropantoate => (R)-Pantoate. (R)-Pantoate + NADP+ <=> 2-Dehydropantoate + NADPH + H+ (R02472, EC 1.1.1.169). Catalysed by 2-dehydropantoate 2-reductase: panE1 (LPST_C2087), panE2 (LPST_C2292).
Thiamine => Thiamin diphosphate. ATP + Thiamine <=> AMP + Thiamin diphosphate (R00619, EC 2.7.6.2). Catalysed by thiamine pyrophosphokinase: LPST_C1287.
L-Valine <=> 3-Methyl-2-oxobutanoic acid. L-Valine + 2-Oxoglutarate <=> 3-Methyl-2-oxobutanoic acid + L-Glutamate (R01214, EC 2.6.1.42). Catalysed by branched-chain amino acid aminotransferase: bcaT (LPST_C1985).
Dihydrolipoylprotein => Enzyme N6-(dihydrolipoyl)lysine. Dihydrolipoylprotein + Lipoyl-carrier protein E2 <=> Glycine cleavage system H + Enzyme N6-(dihydrolipoyl)lysine (R12432, EC 2.3.1.204). Catalysed by lipoyl-[GcvH]:protein N-lipoyltransferase: LPST_C0402.
L-Glutamate => gamma-L-Glutamyl-L-cysteine. ATP + L-Glutamate + L-Cysteine <=> ADP + Orthophosphate + gamma-L-Glutamyl-L-cysteine (R00894, EC 6.3.2.2). Catalysed by glutamate---cysteine ligase: gshA (LPST_C1925).
Phylloquinone => Phylloquinol. Phylloquinone + NADH + H+ <=> Phylloquinol + NAD+ (R03816, EC 1.6.5.2). Catalysed by NAD(P)H dehydrogenase (quinone): LPST_C2659.
GTP => 7,8-Dihydroneopterin 3'-triphosphate. GTP + H2O <=> 7,8-Dihydroneopterin 3'-triphosphate + Formate (R00424, EC 3.5.4.16). Catalysed by GTP cyclohydrolase IA: folE (LPST_C2717).
7,8-Dihydroneopterin 3'-triphosphate => 6-Pyruvoyltetrahydropterin. 7,8-Dihydroneopterin 3'-triphosphate <=> 6-Pyruvoyltetrahydropterin + Triphosphate (R04286, EC 4.2.3.12). Catalysed by 6-pyruvoyltetrahydropterin/6-carboxytetrahydropterin synthase: LPST_C0043.
4-Methyl-5-(2-phosphooxyethyl)thiazole + 4-Amino-5-hydroxymethyl-2-methylpyrimidine diphosphate => Thiamin monophosphate. 4-Amino-5-hydroxymethyl-2-methylpyrimidine diphosphate + 4-Methyl-5-(2-phosphooxyethyl)thiazole <=> Diphosphate + Thiamin monophosphate (R03223, EC 2.5.1.3). Catalysed by thiamine-phosphate pyrophosphorylase: thiE.
Menaquinone => Menaquinol. Menaquinone + H+ + NADH <=> Menaquinol + NAD+ (R02964, EC 1.6.5.2). Catalysed by NAD(P)H dehydrogenase (quinone): LPST_C2659.
NAD+ => NADP+. ATP + NAD+ <=> ADP + NADP+ (R00104, EC 2.7.1.23). Catalysed by NAD+ kinase: ppnK (LPST_C1837).
Dihydrofolate <=> Folate. Dihydrofolate + NAD+ <=> Folate + NADH + H+ (R02235, EC 1.5.1.3). Catalysed by dihydrofolate reductase: dfrA.
Folate => Tetrahydrofolate. Tetrahydrofolate + 2 NAD+ <=> Folate + 2 NADH + 2 H+ (R00937, EC 1.5.1.3). Catalysed by dihydrofolate reductase: dfrA.
Tetrahydrofolate <=> THF-L-glutamate. ATP + Tetrahydrofolate + L-Glutamate <=> ADP + Orthophosphate + THF-L-glutamate (R00942, EC 6.3.2.17). Catalysed by dihydrofolate synthase / folylpolyglutamate synthase: folC1, folC2.
Folate => Tetrahydrofolate. Tetrahydrofolate + 2 NADP+ <=> Folate + 2 NADPH + 2 H+ (R00940, EC 1.5.1.3). Catalysed by dihydrofolate reductase: dfrA.
Dihydrofolate <=> Folate. Dihydrofolate + NADP+ <=> Folate + NADPH + H+ (R02236, EC 1.5.1.3). Catalysed by dihydrofolate reductase: dfrA.
4-Amino-5-hydroxymethyl-2-methylpyrimidine => 4-Amino-2-methyl-5-(phosphooxymethyl)pyrimidine. ATP + 4-Amino-5-hydroxymethyl-2-methylpyrimidine <=> ADP + 4-Amino-2-methyl-5-(phosphooxymethyl)pyrimidine (R03471, EC 2.7.1.49). Catalysed by hydroxymethylpyrimidine/phosphomethylpyrimidine kinase: thiD.
5-(2-Hydroxyethyl)-4-methylthiazole => 4-Methyl-5-(2-phosphooxyethyl)thiazole. ATP + 5-(2-Hydroxyethyl)-4-methylthiazole <=> ADP + 4-Methyl-5-(2-phosphooxyethyl)thiazole (R04448, EC 2.7.1.50). Catalysed by hydroxyethylthiazole kinase: thiM (LPST_C0092).
Enzyme N6-(dihydrolipoyl)lysine <=> Enzyme N6-(lipoyl)lysine. Enzyme N6-(dihydrolipoyl)lysine + NAD+ <=> Enzyme N6-(lipoyl)lysine + NADH + H+ (R07618, EC 1.8.1.4). Catalysed by dihydrolipoyl dehydrogenase: pdhD (LPST_C1775).
Pyridoxal <=> Pyridoxal phosphate. ATP + Pyridoxal <=> ADP + Pyridoxal phosphate (R00174, EC 2.7.1.35). Catalysed by pyridoxine kinase: pdx (LPST_C0676).
L-Methionine => S-Adenosyl-L-methionine. Orthophosphate + Diphosphate + S-Adenosyl-L-methionine <=> ATP + L-Methionine + H2O (R00177, EC 2.5.1.6). Catalysed by S-adenosylmethionine synthetase: LPST_C1054.
Nicotinate => Nicotinate D-ribonucleotide. Nicotinate D-ribonucleotide + Diphosphate + ADP + Orthophosphate <=> Nicotinate + 5-Phospho-alpha-D-ribose 1-diphosphate + ATP + H2O + H+ (R01724, EC 6.3.4.21). Catalysed by nicotinate phosphoribosyltransferase: nadC1 (LPST_C0471), natC2 (LPST_C2278).
Pyridoxine <=> Pyridoxine phosphate. ATP + Pyridoxine <=> ADP + Pyridoxine phosphate (R01909, EC 2.7.1.35). Catalysed by pyridoxine kinase: pdx.
L-Cysteine => [Enzyme]-S-sulfanylcysteine. [Enzyme]-cysteine + L-Cysteine <=> [Enzyme]-S-sulfanylcysteine + L-Alanine (R07460, EC 2.8.1.7). Catalysed by cysteine desulfurase: csd2 (LPST_C1798), csd3 (LPST_C1927).
Octanoic acid => [Lipoyl-carrier protein E2]-N6-octanoyl-L-lysine. ATP + Octanoic acid + Lipoyl-carrier protein E2 <=> [Lipoyl-carrier protein E2]-N6-octanoyl-L-lysine + AMP + Diphosphate (R12429, EC 6.3.1.20). Catalysed by lipoate---protein ligase: lplA1 (LPST_C2172), lplA2 (LPST_C2244).
7,8-Dihydrobiopterin => Tetrahydrobiopterin. Tetrahydrobiopterin + NADP+ <=> 7,8-Dihydrobiopterin + NADPH + H+ (R11765, EC 1.5.1.3). Catalysed by dihydrofolate reductase: dfrA.
THF-polyglutamate <=> THF-polyglutamate. ATP + THF-polyglutamate(n) + L-Glutamate <=> ADP + Orthophosphate + THF-polyglutamate(n+1) (R04241, EC 6.3.2.17). Catalysed by dihydrofolate synthase / folylpolyglutamate synthase: folC1, folC2.

The pathway described above: Biosynthesis of cofactors - Lactiplantibacillus plantarum ST-III
KEGG pathway lps01240
Class: Pathway map

## Modules complete in this genome
Riboflavin biosynthesis, plants and bacteria, GTP => riboflavin/FMN/FAD (M00125)
Adenine ribonucleotide biosynthesis, IMP => ADP,ATP (M00049)
Pyrimidine ribonucleotide biosynthesis, UMP => UDP/UTP,CDP/CTP (M00052)
C1-unit interconversion, prokaryotes (M00140)
Coenzyme A biosynthesis, pantothenate => CoA (M00120)
